Path2Models BMID000000140483: Nitrogen metabolism
Organism: Yersinia pseudotuberculosis serotype IB (strain PB1/+)
19 reactions and 29 genes.
The model assigns no subsystems; reactions are grouped by the KEGG pathway of their KEGG reaction, so a group may be only a fragment of its pathway. Arrows are two-way because the pipeline did not curate directions.

1. L-Glutamate:ammonia ligase (ADP-forming), EC 6.3.1.2
   H(+) + L-glutamine zwitterion + ADP + phosphate <-> NH4(+) + ATP + L-glutamate  (intracellular)
   Genes: YPTS_0025 or YPTS_1986 or YPTS_3355 or MetaCyc_GHIH_112_MONOMER

2. L-Glutamate:NADP+ oxidoreductase (transaminating), EC 1.4.1.13
   H(+) + 2-oxoglutarate + L-glutamine zwitterion + NADPH <-> NADP(+) + 2 L-glutamate  (intracellular)
   Genes: YPTS_3687 or YPTS_3688 or YPTS_1536 or YPTS_4027 or YPTS_1173 or MetaCyc_GHIH_3828_MONOMER

3. L-glutamate:NAD+ oxidoreductase (transaminating), EC 1.4.1.14
   H(+) + NADH(2-) + 2-oxoglutarate + L-glutamine zwitterion <-> NAD(+) + 2 L-glutamate  (intracellular)
   Genes: YPTS_3687 or YPTS_3688 or YPTS_1536 or YPTS_4027 or YPTS_1173 or MetaCyc_GHIH_3828_MONOMER

4. L-Glutamate:NADP+ oxidoreductase (deaminating), EC 1.4.1.13, 1.4.1.2, 1.4.1.3, 1.4.1.4
   H2O + NADP(+) + L-glutamate <-> H(+) + NH4(+) + 2-oxoglutarate + NADPH  (intracellular)
   Genes: YPTS_4027 or YPTS_1536 or YPTS_3687 or YPTS_3688 or MetaCyc_GHIH_3828_MONOMER or MetaCyc_GHIH_4168_MONOMER

5. L-glutamate:NAD+ oxidoreductase (deaminating), EC 1.4.1.2, 1.4.1.3, 1.4.1.4
   H2O + NAD(+) + L-glutamate <-> H(+) + NADH(2-) + NH4(+) + 2-oxoglutarate  (intracellular)
   Genes: YPTS_4027 or YPTS_1536 or YPTS_3687 or YPTS_3688

6. L-glutamate:ferredoxin oxidoreductase (transaminating), EC 1.4.7.1
   2 H(+) + 2 reduced ferredoxin + 2-oxoglutarate + L-glutamine zwitterion <-> 2 oxidized ferredoxin + 2 L-glutamate  (intracellular)
   Genes: MetaCyc_GHIH_3828_MONOMER or MetaCyc_GHIH_3827_MONOMER

7. nitrite:ferredoxin oxidoreductase, EC 1.7.7.2
   nitrite + 2 oxidized ferredoxin + H2O <-> 2 reduced ferredoxin + nitrate  (intracellular)
   Genes: YPTS_2863 or YPTS_2864 or MetaCyc_GHIH_2996_MONOMER

8. reduced ferredoxin:dinitrogen oxidoreductase (ATP-hydrolysing), EC 1.18.6.1
   8 H(+) + 8 reduced ferredoxin + 16 H2O + 16 ATP + dinitrogen <-> 2 NH4(+) + 8 oxidized ferredoxin + 16 ADP + 16 phosphate + H2  (intracellular)
   Genes: YPTS_1183

9. Ammonia:ferredoxin oxidoreductase, EC 1.7.7.1
   7 H(+) + nitrite + 6 reduced ferredoxin <-> NH4(+) + 6 oxidized ferredoxin + 2 H2O  (intracellular)
   Genes: YPTS_3935 or YPTS_3936

10. NIRBD-RXN.c, EC 1.6.6.-, 1.7.1.4
   5 H(+) + 3 NADH(2-) + nitrite <-> NH4(+) + 2 H2O + 3 NAD(+)  (intracellular)
   Genes: YPTS_3935 or YPTS_3936

11. nitrite:NAD+ oxidoreductase, EC 1.17.3.2, 1.7.1.1, 1.7.1.2
   H(+) + NADH(2-) + nitrate <-> nitrite + H2O + NAD(+)  (intracellular)
   Genes: YPTS_2863 or YPTS_2864

12. ammonia:NAD+ oxidoreductase, EC 1.7.1.10, 1.7.99.1
   2 H(+) + NADH(2-) + hydroxylamine <-> NH4(+) + H2O + NAD(+)  (intracellular)
   Genes: MetaCyc_GHIH_1604_MONOMER

13. Nitrite reductase (NAD(P)H), EC 1.7.1.4
   5 H(+) + nitrite + 3 NADPH <-> NH4(+) + 2 H2O + 3 NADP(+)  (intracellular)
   Genes: YPTS_3935 or YPTS_3936 or MetaCyc_GHIH_4076_MONOMER or MetaCyc_GHIH_4077_MONOMER

14. nitrite:NADP+ oxidoreductase, EC 1.7.1.1, 1.7.1.2, 1.7.1.3
   H(+) + nitrate + NADPH <-> nitrite + H2O + NADP(+)  (intracellular)
   Genes: YPTS_2863 or YPTS_2864 or MetaCyc_GHIH_2996_MONOMER

15. nitrite:acceptor oxidoreductase, EC 1.7.99.4
   nitrite + H2O + an oxidized electron acceptor <-> nitrate + AH2  (intracellular)
   Genes: YPTS_2863 or YPTS_2864 or MetaCyc_GHIH_2996_MONOMER

16. ammonia:ferricytochrome-c oxidoreductase, EC 1.7.2.2
   6 H(+) + nitrite + 6 ferrocytochrome c <-> NH4(+) + 2 H2O + 6 ferricytochrome c  (intracellular)
   Genes: YPTS_3935 or YPTS_3936

17. Reduced flavodoxin:dinitrogen oxidoreductase (ATP-hydrolysing), EC 1.19.6.1
   H2O + ATP + 6 a reduced flavodoxin + dinitrogen <-> 2 NH4(+) + 6 an oxidized flavodoxin + ADP + phosphate  (intracellular)
   Genes: YPTS_1183

18. Carbon-dioxide:ammonia ligase (ADP-forming,carbamate-phosphorylating), EC 6.3.4.16
   3 H(+) + carbamoyl phosphate(2-) + 2 ADP + phosphate <-> CO(2) + NH4(+) + H2O + 2 ATP  (intracellular)
   Genes: MetaCyc_GHIH_751_MONOMER or MetaCyc_GHIH_752_MONOMER

19. carbonate hydro-lyase (carbon-dioxide-forming), EC 1.6.5.4, 4.2.1.1
   H(+) + bicarbonate <-> CO(2) + H2O  (intracellular)
   Genes: YPTS_0755 or YPTS_3190 or MetaCyc_GHIH_3328_MONOMER or MetaCyc_GHIH_859_MONOMER or MetaCyc_GHIH_1208_MONOMER or MetaCyc_GHIH_2755_MONOMER

Genes: YPTS_3687, YPTS_3688, YPTS_1536, YPTS_4027, YPTS_1173, MetaCyc_GHIH_3828_MONOMER, MetaCyc_GHIH_4168_MONOMER, YPTS_0025, YPTS_1986, YPTS_3355, MetaCyc_GHIH_112_MONOMER, YPTS_2863, YPTS_2864, MetaCyc_GHIH_2996_MONOMER, YPTS_3935, YPTS_3936, MetaCyc_GHIH_4076_MONOMER, MetaCyc_GHIH_4077_MONOMER, YPTS_0755, YPTS_3190, MetaCyc_GHIH_3328_MONOMER, MetaCyc_GHIH_859_MONOMER, MetaCyc_GHIH_1208_MONOMER, MetaCyc_GHIH_2755_MONOMER, YPTS_1183, MetaCyc_GHIH_1604_MONOMER, MetaCyc_GHIH_751_MONOMER, MetaCyc_GHIH_752_MONOMER, MetaCyc_GHIH_3827_MONOMER